One subsystem of EMBL GEMs Staphylococcus haemolyticus JCSC1435, a genome-scale metabolic model of Staphylococcus haemolyticus JCSC1435: 4 reactions and 1 gene.
The model file names no subsystems; reactions are grouped by the subsystem or pathway that their identifiers have in BiGG, VMH, KEGG or MetaCyc, so a group may be only a fragment of its pathway.

1. Murein L,D-endopeptidase (murein5px3p) (periplasm)
   H2O + Two disacharide linked murein units, pentapeptide corsslinked tripeptide (A2pm->A2pm) (middle of chain) -> Two linked disacharide pentapeptide and tripeptide murein units (uncrosslinked, middle of chain)  (periplasm)
   Genes: WP_011274808.1

2. Murein lytic transglycosylase (murein4p3p) (periplasm)
   Two linked disacharide tetrapeptide and tripeptide murein units (uncrosslinked, middle of chain) -> N-Acetyl-D-glucosamine(anhydrous)N-Acetylmuramyl-tripeptide + N-Acetyl-D-glucosamine(anhydrous)N-Acetylmuramyl-tetrapeptide  (periplasm)

3. N-Acetyl-D-glucosamine(anhydrous)N-Acetylmuramyl-tripeptide amidase (periplasm)
   N-Acetyl-D-glucosamine(anhydrous)N-Acetylmuramyl-tripeptide + H2O -> L-alanine-D-glutamate-meso-2,6-diaminoheptanedioate + N-Acetyl-D-glucosamine(anhydrous)N-Acetylmuramic acid  (periplasm)

4. N-Acetyl-D-glucosamine(anhydrous)N-Acetylmuramyl-tetrapeptide amidase (periplasm)
   N-Acetyl-D-glucosamine(anhydrous)N-Acetylmuramyl-tetrapeptide + H2O -> L-alanine-D-glutamate-meso-2,6-diaminoheptanedioate-D-alanine + N-Acetyl-D-glucosamine(anhydrous)N-Acetylmuramic acid  (periplasm)

Subsystem: Murein Recycling